TCA cycle in an organism or community that the file does not name
Subsystem of SRR9220588.asm1 (Gibbons-Lab/2021_microbiome_course_data), a genome-scale metabolic model of an organism or community that the file does not name. It holds 4 reactions and 7 genes.
The model file names no subsystems; reactions are grouped by the subsystem or pathway that their identifiers have in BiGG, VMH, KEGG or MetaCyc, so a group may be only a fragment of its pathway.

- Fumarate + Menaquinol 6 => Menaquinone 6 + Succinate in the cytosol. FRD5 (EC 1.3.99.1), encoded by k141_47_46.
- ATP + Bicarbonate + Pyruvate => ADP + H+ + Oxaloacetate + Phosphate in the cytosol. Pyruvate carboxylase (EC 6.4.1.1), encoded by k141_145_19 or k141_145_20.
- Dihydrolipoamide + NAD+ => H+ + Lipoamide + NADH in the cytosol. Pyruvate dehydrogenase (dihydrolipoamide dehydrogenase) reversible (EC 1.8.1.4), encoded by k141_197_35 or k141_204_3 or k141_249_21.
- 2-Oxoglutarate + H+ + Lipoamide <=> CO2 + S Succinyldihydrolipoamide in the cytosol. Oxoglutarate dehydrogenase (lipoamide) (EC 1.2.4.2), encoded by k141_35_29.